Oxidative Phosphorylation in an organism or community that the file does not name
Subsystem of NT5037 (franciscozorrilla/melanie_screen_GEMs), a genome-scale metabolic model of an organism or community that the file does not name. It holds 15 reactions and 15 genes.
The model file names no subsystems; reactions are grouped by the subsystem or pathway that their identifiers have in BiGG, VMH, KEGG or MetaCyc, so a group may be only a fragment of its pathway.

- ADP [cytosol] + Phosphate [cytosol] + 4 H+ [periplasm] → ATP [cytosol] + 3 H+ [cytosol] + H2O [cytosol]. ATP synthase (four protons for one ATP) (periplasm) (EC 3.6.3.14), encoded by (NC_014376_1_3945 and NC_014376_1_4110) or (NC_014376_1_3950 and NC_014376_1_4111) or (NC_014376_1_4109 and NC_014376_1_4110).
- ATP [cytosol] + H2O [cytosol] + Calcium [extracellular space] → ADP [cytosol] + Calcium [cytosol] + H+ [cytosol] + Phosphate [cytosol]. Calcium transport via ABC system (EC 3.6.3.8), encoded by NC_014376_1_3000.
- 2 H+ [cytosol] + 0.5 O2 [cytosol] + Ubiquinol-8 [cytosol] → H2O [cytosol] + Ubiquinone-8 [cytosol] + 2 H+ [extracellular space]. Cytochrome oxidase bd (ubiquinol-8: 2 protons), no gene assigned.
- H+ + Menaquinone 8 + NADH → Menaquinol 8 + NAD+ in the cytosol. NADH dehydrogenase (menaquinone-8 & 0 protons), encoded by NC_014376_1_4195.
- 4 H+ [cytosol] + Menaquinone 8 [cytosol] + NADH [cytosol] → Menaquinol 8 [cytosol] + NAD+ [cytosol] + 3 H+ [periplasm]. NADH dehydrogenase (menaquinone-8 & 3 protons) (periplasm) (EC 1.6.5.3), encoded by NC_014376_1_3350.
- H+ + NADH + Ubiquinone-8 → NAD+ + Ubiquinol-8 in the cytosol. NADH dehydrogenase (ubiquinone-8 ), encoded by NC_014376_1_4195.
- 3 H+ [cytosol] + Menaquinone 8 [cytosol] + NADH [cytosol] → Menaquinol 8 [cytosol] + NAD+ [cytosol] + 2 H+ [extracellular space]. NADH dehydrogenase (menaquinone-8 & 2 protons) (EC 1.6.5.3), encoded by NC_014376_1_4195.
- 2-Demethylmenaquinone 8 [cytosol] + 3.8 H+ [cytosol] + NADH [cytosol] → 2-Demethylmenaquinol 8 [cytosol] + NAD+ [cytosol] + 2.8 H+ [extracellular space]. NADH dehydrogenase (demethylmenaquinone-8 & 2.8 protons) (EC 1.6.5.3), encoded by NC_014376_1_4195.
- 2-Demethylmenaquinone 8 + H+ + NADH → 2-Demethylmenaquinol 8 + NAD+ in the cytosol. NADH dehydrogenase (demethylmenaquinone-8 & 0 protons), encoded by NC_014376_1_4195.
- H+ + Menaquinone 8 + NADPH → Menaquinol 8 + NADP+ in the cytosol. NADPH Quinone Reductase (Menaquinone-8), encoded by NC_014376_1_1435.
- NAD+ + NADPH → NADH + NADP+ in the cytosol. NAD transhydrogenase (EC 1.6.1.3), encoded by NC_014376_1_4182.
- 5 H+ + 3 NADH + Nitrite → 2 H2O + 3 NAD+ + Ammonium in the cytosol. Nitrite Reductase (NADH) (EC 1.7.1.4), encoded by NC_014376_1_1342.
- H+ + NADPH + Oxidized thioredoxin → NADP+ + Reduced thioredoxin in the cytosol. Thioredoxin reductase (NADPH) (EC 1.8.1.9), encoded by NC_014376_1_1511 or NC_014376_1_3976 or NC_014376_1_610.
- L-Carnitine + Crotonobetainyl-CoA ⇌ L-Carnitinyl-CoA + Crotonobetaine in the cytosol. Crotonobetainyl-CoA: carnitine CoA transferase (EC 2.8.3.21), no gene assigned.
- L-Carnitinyl-CoA ⇌ Crotonobetainyl-CoA + H2O in the cytosol. Carnityl-CoA dehydratse (EC 4.2.1.149), encoded by NC_014376_1_3883.

Genes: NC_014376_1_3945, NC_014376_1_4110, NC_014376_1_3950, NC_014376_1_4111, NC_014376_1_4109, NC_014376_1_3000, NC_014376_1_3883, NC_014376_1_4195, NC_014376_1_3350, NC_014376_1_1435, NC_014376_1_4182, NC_014376_1_1342, NC_014376_1_1511, NC_014376_1_3976, NC_014376_1_610